# Degradation of aromatic compounds - Labrys sp. KNU-23
KEGG pathway lne01220
Organism: Labrys sp. KNU-23 (Prokaryotes > Bacteria > Alphaproteobacteria > Labrys)
Derived from the reference map by orthology, which does not show that the pathway is active here.
Class: Pathway map

[Benzoate degradation, benzoate => catechol / methylbenzoate => methylcatechol (module M00551, complete in this genome)]
1. Benzoate => (1R,6S)-1,6-Dihydroxycyclohexa-2,4-diene-1-carboxylate. Benzoate + NADH + H+ + Oxygen <=> (1R,6S)-1,6-Dihydroxycyclohexa-2,4-diene-1-carboxylate + NAD+ (R05621, EC 1.14.12.10). Catalysed by benzoate/toluate 1,2-dioxygenase subunit alpha: FZC33_07210; benzoate/toluate 1,2-dioxygenase subunit beta: benB (FZC33_07205); benzoate/toluate 1,2-dioxygenase reductase component: FZC33_07200.
2. (1R,6S)-1,6-Dihydroxycyclohexa-2,4-diene-1-carboxylate => Catechol. (1R,6S)-1,6-Dihydroxycyclohexa-2,4-diene-1-carboxylate + NAD+ <=> Catechol + NADH + CO2 + H+ (R00813, EC 1.3.1.25). Catalysed by dihydroxycyclohexadiene carboxylate dehydrogenase: FZC33_07195.
3. New starting compound: Toluate => cis-1,2-Dihydroxy-4-methylcyclohexa-3,5-diene-1-carboxylate. Toluate + Oxygen + NADH + H+ <=> cis-1,2-Dihydroxy-4-methylcyclohexa-3,5-diene-1-carboxylate + NAD+ (R05290, EC 1.14.12.-). Catalysed by benzoate/toluate 1,2-dioxygenase subunit alpha: FZC33_07210; benzoate/toluate 1,2-dioxygenase subunit beta: benB; benzoate/toluate 1,2-dioxygenase reductase component: FZC33_07200.
4. cis-1,2-Dihydroxy-4-methylcyclohexa-3,5-diene-1-carboxylate => 4-Methylcatechol. cis-1,2-Dihydroxy-4-methylcyclohexa-3,5-diene-1-carboxylate + NAD+ <=> 4-Methylcatechol + CO2 + NADH + H+ (R05292, EC 1.3.1.67). Catalysed by dihydroxycyclohexadiene carboxylate dehydrogenase: FZC33_07195.
5. New starting compound: o-Toluate => 1,2-Dihydroxy-6-methylcyclohexa-3,5-dienecarboxylate. o-Toluate + Oxygen + NADH + H+ <=> 1,2-Dihydroxy-6-methylcyclohexa-3,5-dienecarboxylate + NAD+ (R05428, EC 1.14.12.-). Catalysed by benzoate/toluate 1,2-dioxygenase subunit alpha: FZC33_07210; benzoate/toluate 1,2-dioxygenase subunit beta: benB; benzoate/toluate 1,2-dioxygenase reductase component: FZC33_07200.
6. 1,2-Dihydroxy-6-methylcyclohexa-3,5-dienecarboxylate => 2,3-Dihydroxytoluene. 1,2-Dihydroxy-6-methylcyclohexa-3,5-dienecarboxylate + NAD+ <=> 2,3-Dihydroxytoluene + NADH + CO2 + H+ (R05314, EC 1.3.1.68). Catalysed by dihydroxycyclohexadiene carboxylate dehydrogenase: FZC33_07195.
7. New starting compound: m-Methylbenzoate => 1,6-Dihydroxy-5-methylcyclohexa-2,4-dienecarboxylate. m-Methylbenzoate + NADH + Oxygen + H+ <=> 1,6-Dihydroxy-5-methylcyclohexa-2,4-dienecarboxylate + NAD+ (R05665, EC 1.14.12.-). Catalysed by benzoate/toluate 1,2-dioxygenase subunit alpha: FZC33_07210; benzoate/toluate 1,2-dioxygenase subunit beta: benB; benzoate/toluate 1,2-dioxygenase reductase component: FZC33_07200.
8. 1,6-Dihydroxy-5-methylcyclohexa-2,4-dienecarboxylate => 2,3-Dihydroxytoluene. 1,6-Dihydroxy-5-methylcyclohexa-2,4-dienecarboxylate + NAD+ <=> 2,3-Dihydroxytoluene + CO2 + NADH + H+ (R05309, EC 1.3.1.-). Catalysed by dihydroxycyclohexadiene carboxylate dehydrogenase: FZC33_07195.

[Catechol ortho-cleavage, catechol => 3-oxoadipate (module M00568, complete in this genome)]
1. Catechol => cis,cis-Muconate. Catechol + Oxygen <=> cis,cis-Muconate (R00817, EC 1.13.11.1). Catalysed by catechol 1,2-dioxygenase: catA (FZC33_07215).
2. cis,cis-Muconate <=> (S)-5-Oxo-2,5-dihydrofuran-2-acetate (R06989, EC 5.5.1.1). Catalysed by muconate cycloisomerase: FZC33_07225.
3. (S)-5-Oxo-2,5-dihydrofuran-2-acetate <=> 2-Oxo-2,3-dihydrofuran-5-acetate (R06990, EC 5.3.3.4). Catalysed by muconolactone D-isomerase: catC (FZC33_07220).
4. 2-Oxo-2,3-dihydrofuran-5-acetate => 3-Oxoadipate. 2-Oxo-2,3-dihydrofuran-5-acetate + H2O <=> 3-Oxoadipate (R02991, EC 3.1.1.24). Catalysed by 3-oxoadipate enol-lactonase: pcaD (FZC33_04770), FZC33_04855, pcaD (FZC33_07185).

[Further reactions]
  Catechol => 2-Hydroxymuconate semialdehyde. Catechol + Oxygen <=> 2-Hydroxymuconate semialdehyde (R00816, EC 1.13.11.2). Catalysed by catechol 2,3-dioxygenase: FZC33_24695.
  2-Hydroxymuconate <=> gamma-Oxalocrotonate (R03966, EC 5.3.2.6). Catalysed by 4-oxalocrotonate tautomerase: FZC33_04625, FZC33_12210, FZC33_13030, FZC33_26225.
  2-Hydroxy-2,4-pentadienoate => 4-Hydroxy-2-oxopentanoate. 2-Hydroxy-2,4-pentadienoate + H2O <=> 4-Hydroxy-2-oxopentanoate (R02601, EC 4.2.1.80). Catalysed by 2-keto-4-pentenoate hydratase: FZC33_19105.
  4-Methylcatechol => 2-Hydroxy-5-methyl-cis,cis-muconic semialdehyde. 4-Methylcatechol + Oxygen <=> 2-Hydroxy-5-methyl-cis,cis-muconic semialdehyde (R05295, EC 1.13.11.2). Catalysed by catechol 2,3-dioxygenase: FZC33_24695.
  2-Hydroxy-5-methyl-cis,cis-muconate <=> 2-Oxo-5-methyl-cis-muconate (R05389, EC 5.3.2.6). Catalysed by 4-oxalocrotonate tautomerase: FZC33_04625, FZC33_12210, FZC33_13030, FZC33_26225.
  trans-Cinnamate => cis-3-(3-Carboxyethenyl)-3,5-cyclohexadiene-1,2-diol. trans-Cinnamate + Oxygen + NADH + H+ <=> cis-3-(3-Carboxyethenyl)-3,5-cyclohexadiene-1,2-diol + NAD+ (R06783, EC 1.14.12.19). Catalysed by 3-phenylpropionate/trans-cinnamate dioxygenase ferredoxin reductase component: FZC33_06565, FZC33_30990; 3-phenylpropionate/trans-cinnamate dioxygenase ferredoxin component: FZC33_06585, FZC33_30995.
  2-Hydroxy-5-carboxymethylmuconate semialdehyde => 5-Carboxymethyl-2-hydroxymuconate. 2-Hydroxy-5-carboxymethylmuconate semialdehyde + NAD+ + H2O <=> 5-Carboxymethyl-2-hydroxymuconate + NADH + H+ (R04418, EC 1.2.1.60). Catalysed by 5-carboxymethyl-2-hydroxymuconic-semialdehyde dehydrogenase: hpaE (FZC33_03745).
  5-Carboxymethyl-2-hydroxymuconate <=> 5-Carboxy-2-oxohept-3-enedioate (R04379, EC 5.3.3.10). Catalysed by 5-carboxymethyl-2-hydroxymuconate isomerase: FZC33_03750.
  cis-4,5-Dihydroxycyclohexa-1(6),2-diene-1,2-dicarboxylate => 4,5-Dihydroxyphthalate. cis-4,5-Dihydroxycyclohexa-1(6),2-diene-1,2-dicarboxylate + NAD+ <=> 4,5-Dihydroxyphthalate + NADH + H+ (R05275, EC 1.3.1.64). Catalysed by phthalate 4,5-cis-dihydrodiol dehydrogenase: FZC33_27460.
  4-Methylcatechol => 3-Methyl-cis,cis-hexadienedioate. 4-Methylcatechol + Oxygen <=> 3-Methyl-cis,cis-hexadienedioate (R05299, EC 1.13.11.1). Catalysed by catechol 1,2-dioxygenase: catA.
  3-Methyl-cis,cis-hexadienedioate <=> 3-Methylmuconolactone (R09229, EC 5.5.1.1). Catalysed by muconate cycloisomerase: FZC33_07225.
  Toluate => cis-1,2-Dihydroxy-4-methylcyclohexa-3,5-diene-1-carboxylate. Toluate + Oxygen + NADPH + H+ <=> cis-1,2-Dihydroxy-4-methylcyclohexa-3,5-diene-1-carboxylate + NADP+ (R05291, EC 1.14.12.-). Catalysed by benzoate/toluate 1,2-dioxygenase subunit alpha: FZC33_07210; benzoate/toluate 1,2-dioxygenase subunit beta: benB; benzoate/toluate 1,2-dioxygenase reductase component: FZC33_07200.
  cis-1,2-Dihydroxy-4-methylcyclohexa-3,5-diene-1-carboxylate => 4-Methylcatechol. cis-1,2-Dihydroxy-4-methylcyclohexa-3,5-diene-1-carboxylate + NADP+ <=> 4-Methylcatechol + CO2 + NADPH + H+ (R05293, EC 1.3.1.67). Catalysed by dihydroxycyclohexadiene carboxylate dehydrogenase: FZC33_07195.
  3,4-Dihydroxybenzoate => 3-Carboxy-cis,cis-muconate. 3,4-Dihydroxybenzoate + Oxygen <=> 3-Carboxy-cis,cis-muconate (R01631, EC 1.13.11.3). Catalysed by protocatechuate 3,4-dioxygenase, alpha subunit: pcaG (FZC33_04755); protocatechuate 3,4-dioxygenase, beta subunit: pcaH (FZC33_04760).
  3-Carboxy-cis,cis-muconate => 2-Carboxy-2,5-dihydro-5-oxofuran-2-acetate. 2-Carboxy-2,5-dihydro-5-oxofuran-2-acetate <=> 3-Carboxy-cis,cis-muconate (R03307, EC 5.5.1.2). Catalysed by 3-carboxy-cis,cis-muconate cycloisomerase: FZC33_04750.
  2-Carboxy-2,5-dihydro-5-oxofuran-2-acetate => 2-Oxo-2,3-dihydrofuran-5-acetate. 2-Carboxy-2,5-dihydro-5-oxofuran-2-acetate <=> 2-Oxo-2,3-dihydrofuran-5-acetate + CO2 (R03470, EC 4.1.1.44). Catalysed by 4-carboxymuconolactone decarboxylase: FZC33_02415, pcaC (FZC33_04765).
  4-Hydroxybenzoate => 3,4-Dihydroxybenzoate. 4-Hydroxybenzoate + Oxygen + NADPH + H+ <=> 3,4-Dihydroxybenzoate + NADP+ + H2O (R01298, EC 1.14.13.2). Catalysed by p-hydroxybenzoate 3-monooxygenase: pobA (FZC33_04745).
  Benzoate => (1R,6S)-1,6-Dihydroxycyclohexa-2,4-diene-1-carboxylate. Benzoate + NADPH + H+ + Oxygen <=> (1R,6S)-1,6-Dihydroxycyclohexa-2,4-diene-1-carboxylate + NADP+ (R05622, EC 1.14.12.10). Catalysed by benzoate/toluate 1,2-dioxygenase subunit alpha: FZC33_07210; benzoate/toluate 1,2-dioxygenase subunit beta: benB; benzoate/toluate 1,2-dioxygenase reductase component: FZC33_07200.
  2,3-Dihydroxytoluene => 2-Hydroxy-6-keto-2,4-heptadienoate. 2,3-Dihydroxytoluene + Oxygen <=> 2-Hydroxy-6-keto-2,4-heptadienoate (R04089, EC 1.13.11.2). Catalysed by catechol 2,3-dioxygenase: FZC33_24695.
  epsilon-Caprolactone => 6-Hydroxyhexanoic acid. epsilon-Caprolactone + H2O <=> 6-Hydroxyhexanoic acid (R03751, EC 3.1.1.17, 3.1.1.83). Catalysed by gluconolactonase: FZC33_05660, FZC33_24550; epsilon-lactone hydrolase: FZC33_09100, FZC33_14220.
  4-Hydroxyphenylacetate => 3,4-Dihydroxyphenylacetate. 4-Hydroxyphenylacetate + Oxygen + NADH + H+ <=> 3,4-Dihydroxyphenylacetate + NAD+ + H2O (R02698, EC 1.14.14.9). Catalysed by 4-hydroxyphenylacetate 3-monooxygenase: FZC33_03830, FZC33_08785.
  3-Vinylcatechol => 2-Hydroxy-6-oxoocta-2,4,7-trienoate. 3-Vinylcatechol + Oxygen <=> 2-Hydroxy-6-oxoocta-2,4,7-trienoate (R05404, EC 1.13.11.2). Catalysed by catechol 2,3-dioxygenase: FZC33_24695.
  2,4-Dichlorophenol => 3,5-Dichlorocatechol. 2,4-Dichlorophenol + Oxygen + NADPH + H+ <=> 3,5-Dichlorocatechol + NADP+ + H2O (R03997, EC 1.14.13.20). Catalysed by 2,4-dichlorophenol 6-monooxygenase: FZC33_07665.
  2-Chloromaleylacetate => 2-Maleylacetate. 2-Chloromaleylacetate + NADH <=> 2-Maleylacetate + NAD+ + Cl- (R05355, EC 1.3.1.32). Catalysed by maleylacetate reductase: FZC33_07635.
  4-Chlorophenol => 4-Chlorocatechol. 4-Chlorophenol + Oxygen + NADPH + H+ <=> 4-Chlorocatechol + NADP+ + H2O (R05441, EC 1.14.13.20). Catalysed by 2,4-dichlorophenol 6-monooxygenase: FZC33_07665.
  (4R,7R)-4-Isopropenyl-7-methyl-2-oxo-oxepanone => (3R)-6-Hydroxy-3-isopropenyl-heptanoate. (4R,7R)-4-Isopropenyl-7-methyl-2-oxo-oxepanone + H2O <=> (3R)-6-Hydroxy-3-isopropenyl-heptanoate (R06390, EC 3.1.1.83). Catalysed by epsilon-lactone hydrolase: FZC33_09100, FZC33_14220.
  Phenylpropanoate => cis-3-(Carboxy-ethyl)-3,5-cyclo-hexadiene-1,2-diol. Phenylpropanoate + Oxygen + NADH + H+ <=> cis-3-(Carboxy-ethyl)-3,5-cyclo-hexadiene-1,2-diol + NAD+ (R06782, EC 1.14.12.19). Catalysed by 3-phenylpropionate/trans-cinnamate dioxygenase ferredoxin reductase component: FZC33_06565, FZC33_30990; 3-phenylpropionate/trans-cinnamate dioxygenase ferredoxin component: FZC33_06585, FZC33_30995.
  1-Hydroxymethylnaphthalene => 1-Naphthaldehyde. 1-Hydroxymethylnaphthalene + NAD+ <=> 1-Naphthaldehyde + NADH + H+ (R06917, EC 1.1.1.1). Catalysed by S-(hydroxymethyl)glutathione dehydrogenase / alcohol dehydrogenase: FZC33_24725; alcohol dehydrogenase, propanol-preferring: FZC33_01400, FZC33_02875.
  (2-Naphthyl)methanol => 2-Naphthaldehyde. (2-Naphthyl)methanol + NAD+ <=> 2-Naphthaldehyde + NADH + H+ (R06927, EC 1.1.1.1). Catalysed by S-(hydroxymethyl)glutathione dehydrogenase / alcohol dehydrogenase: FZC33_24725; alcohol dehydrogenase, propanol-preferring: FZC33_01400, FZC33_02875.
  2-Bromomaleylacetate => 2-Maleylacetate. 2-Bromomaleylacetate + NADH + H+ <=> 2-Maleylacetate + NAD+ + Bromide (R07781, EC 1.3.1.32). Catalysed by maleylacetate reductase: FZC33_07635.
  2-Fluorobenzoate => 6-Fluorocyclohexadiene-cis,cis-1,2-diol-1-carboxylate. 2-Fluorobenzoate + NADH + H+ + Oxygen <=> 6-Fluorocyclohexadiene-cis,cis-1,2-diol-1-carboxylate + NAD+ (R08101, EC 1.14.12.10). Catalysed by benzoate/toluate 1,2-dioxygenase subunit alpha: FZC33_07210; benzoate/toluate 1,2-dioxygenase subunit beta: benB; benzoate/toluate 1,2-dioxygenase reductase component: FZC33_07200.
  3-Fluorobenzoate => 5-Fluorocyclohexadiene-cis,cis-1,2-diol-1-carboxylate. 3-Fluorobenzoate + NADH + H+ + Oxygen <=> 5-Fluorocyclohexadiene-cis,cis-1,2-diol-1-carboxylate + NAD+ (R08109, EC 1.14.12.10). Catalysed by benzoate/toluate 1,2-dioxygenase subunit alpha: FZC33_07210; benzoate/toluate 1,2-dioxygenase subunit beta: benB; benzoate/toluate 1,2-dioxygenase reductase component: FZC33_07200.
  5-Fluorocyclohexadiene-cis,cis-1,2-diol-1-carboxylate => 4-Fluorocatechol. 5-Fluorocyclohexadiene-cis,cis-1,2-diol-1-carboxylate + NAD+ <=> 4-Fluorocatechol + NADH + CO2 + H+ (R08112, EC 1.3.1.25). Catalysed by dihydroxycyclohexadiene carboxylate dehydrogenase: FZC33_07195.
  4-Fluorobenzoate => 4-Fluorocyclohexadiene-cis,cis-1,2-diol-1-carboxylate. 4-Fluorobenzoate + NADH + H+ + Oxygen <=> 4-Fluorocyclohexadiene-cis,cis-1,2-diol-1-carboxylate + NAD+ (R08110, EC 1.14.12.10). Catalysed by benzoate/toluate 1,2-dioxygenase subunit alpha: FZC33_07210; benzoate/toluate 1,2-dioxygenase subunit beta: benB; benzoate/toluate 1,2-dioxygenase reductase component: FZC33_07200.
  4-Fluorocyclohexadiene-cis,cis-1,2-diol-1-carboxylate => 4-Fluorocatechol. 4-Fluorocyclohexadiene-cis,cis-1,2-diol-1-carboxylate + NAD+ <=> 4-Fluorocatechol + NADH + CO2 + H+ (R08113, EC 1.3.1.25). Catalysed by dihydroxycyclohexadiene carboxylate dehydrogenase: FZC33_07195.

[Modules complete in this genome]
  Benzoate degradation, benzoate => catechol / methylbenzoate => methylcatechol (M00551)
  Catechol ortho-cleavage, catechol => 3-oxoadipate (M00568)
